A KEGG organism pathway
Organism: Blastococcus montanus (Prokaryotes > Bacteria > Actinomycetota > Blastococcus)
Genes are placed on KEGG's reference pathway by orthology. The organism may not use every step.
Only part of this genome's gene assignments is listed here. (part 4 of 4)

Further reactions
  2-(alpha-Hydroxypropyl)thiamine diphosphate <=> Enzyme N6-(S-propyldihydrolipoyl)lysine. 2-(alpha-Hydroxypropyl)thiamine diphosphate + Enzyme N6-(lipoyl)lysine <=> Enzyme N6-(S-propyldihydrolipoyl)lysine + Thiamin diphosphate (R10997, EC 1.2.4.4). Catalysed by 2-oxoisovalerate dehydrogenase E1 component subunit alpha: pdhA.
  (S)-3-Methyl-2-oxopentanoic acid <=> [Dihydrolipoyllysine-residue (2-methylpropanoyl)transferase] S-(2-methylbutanoyl)dihydrolipoyllysine. (S)-3-Methyl-2-oxopentanoic acid + Enzyme N6-(lipoyl)lysine <=> [Dihydrolipoyllysine-residue (2-methylpropanoyl)transferase] S-(2-methylbutanoyl)dihydrolipoyllysine + CO2 (R04225, EC 1.2.4.4). Catalysed by 2-oxoisovalerate dehydrogenase E1 component subunit alpha: pdhA.
  alpha-D-Glucose <=> D-Fructose (R00878, EC 5.3.1.5). Catalysed by xylose isomerase: xylA (ABDB74_14315).
  D-Fructose <=> D-Fructose 6-phosphate. ATP + D-Fructose <=> ADP + D-Fructose 6-phosphate (R00760, EC 2.7.1.4). Catalysed by fructokinase: ABDB74_14805.
  D-Fructose 1-phosphate <=> Glycerone phosphate. D-Fructose 1-phosphate <=> Glycerone phosphate + D-Glyceraldehyde (R02568, EC 4.1.2.13). Catalysed by fructose-bisphosphate aldolase, class II: fbaA.
  beta-D-Glucose <=> beta-D-Glucose 6-phosphate. Polyphosphate + beta-D-Glucose <=> Polyphosphate + beta-D-Glucose 6-phosphate (R02187, EC 2.7.1.63). Catalysed by polyphosphate glucokinase: ABDB74_13135.
  Uracil <=> Pseudouridine 5'-phosphate. Uracil + D-Ribose 5-phosphate <=> Pseudouridine 5'-phosphate + H2O (R01055, EC 4.2.1.70). Catalysed by pseudouridylate synthase: ABDB74_13165.
  CDP <=> CMP. ATP + CMP <=> ADP + CDP (R00512, EC 2.7.4.25). Catalysed by CMP/dCMP kinase: cmk (ABDB74_09400).
  dCTP <=> dUTP. dCTP + H2O <=> dUTP + Ammonia (R02325, EC 3.5.4.13). Catalysed by dCTP deaminase: dcd (ABDB74_19285).
  dUDP <=> dUMP. ATP + dUMP <=> ADP + dUDP (R02098, EC 2.7.4.9). Catalysed by dTMP kinase: tmk.
  L-Serine <=> L-Cysteine. L-Serine + Hydrogen sulfide <=> L-Cysteine + H2O (R00891, EC 4.2.1.22). Catalysed by cystathionine beta-synthase: ABDB74_16595.
  L-Serine <=> 5,10-Methylenetetrahydromethanopterin. L-Serine + 5,6,7,8-Tetrahydromethanopterin <=> 5,10-Methylenetetrahydromethanopterin + Glycine + H2O (R09099, EC 2.1.2.1). Catalysed by glycine hydroxymethyltransferase: glyA.
  Uroporphyrinogen I <=> Coproporphyrinogen I. Uroporphyrinogen I <=> Coproporphyrinogen I + 4 CO2 (R04972, EC 4.1.1.37). Catalysed by uroporphyrinogen decarboxylase: hemE.
  Heme O <=> Heme A. Heme O + H2O + 2 Acceptor <=> Heme A + 2 Reduced acceptor (R07412, EC 1.17.99.9). Catalysed by heme a synthase: ABDB74_12700.
  Hydroxyproline <=> L-1-Pyrroline-3-hydroxy-5-carboxylate. Hydroxyproline + NAD+ <=> L-1-Pyrroline-3-hydroxy-5-carboxylate + NADH + H+ (R03291, EC 1.5.1.2). Catalysed by pyrroline-5-carboxylate reductase: proC.
  Hydroxyproline <=> L-1-Pyrroline-3-hydroxy-5-carboxylate. Hydroxyproline + NADP+ <=> L-1-Pyrroline-3-hydroxy-5-carboxylate + NADPH + H+ (R03293, EC 1.5.1.2). Catalysed by pyrroline-5-carboxylate reductase: proC.
  alpha-D-Ribose 1-phosphate <=> D-Ribose 5-phosphate (R01057, EC 5.4.2.2). Catalysed by phosphoglucomutase: pgm.
  UMP <=> Uracil. UMP + Diphosphate <=> Uracil + 5-Phospho-alpha-D-ribose 1-diphosphate (R00966, EC 2.4.2.9). Catalysed by uracil phosphoribosyltransferase: upp (ABDB74_17500); pyrimidine operon attenuation protein / uracil phosphoribosyltransferase: pyrR (ABDB74_08585).
  Thiamin diphosphate <=> Thiamin monophosphate. Thiamin diphosphate + H2O <=> Thiamin monophosphate + Orthophosphate (R00615, EC 3.6.1.-). Catalysed by ribosome biogenesis GTPase / thiamine phosphate phosphatase: rsgA.
  Menaquinone <=> Menaquinol. Menaquinone + H+ + NADH <=> Menaquinol + NAD+ (R02964, EC 1.6.5.2). Catalysed by NAD(P)H dehydrogenase (quinone): wrbA (ABDB74_10545).
  Links Ubiquinol and Ubiquinone. 2 Ubiquinol + Oxygen + 4 H+ <=> 2 Ubiquinone + 2 H2O + 4 H+ (R11325, EC 7.1.1.7). Catalysed by cytochrome bd ubiquinol oxidase subunit II: cydB (ABDB74_13420).
  L-Homocysteine <=> L-Methionine. S-Methyl-L-methionine + L-Homocysteine <=> 2 L-Methionine (R11063, EC 2.1.1.10). Catalysed by homocysteine S-methyltransferase: mmuM (ABDB74_08960).
  UDP-N-acetylmuramoyl-L-alanyl-gamma-D-glutamyl-meso-2,6-diaminopimelate <=> UDP-N-acetylmuramoyl-L-alanyl-D-glutamyl-6-carboxy-L-lysyl-D-alanyl-D-alanine. ATP + UDP-N-acetylmuramoyl-L-alanyl-gamma-D-glutamyl-meso-2,6-diaminopimelate + D-Alanyl-D-alanine <=> ADP + Orthophosphate + UDP-N-acetylmuramoyl-L-alanyl-D-glutamyl-6-carboxy-L-lysyl-D-alanyl-D-alanine (R04617, EC 6.3.2.10). Catalysed by UDP-N-acetylmuramoyl-tripeptide--D-alanyl-D-alanine ligase: murF (ABDB74_07880).
  UDP-N-acetylmuramoyl-L-alanyl-D-glutamyl-6-carboxy-L-lysyl-D-alanyl-D-alanine <=> Undecaprenyl-diphospho-N-acetylmuramoyl-L-alanyl-D-glutamyl-meso-2,6-diaminopimeloyl-D-alanyl-D-alanine. UDP-N-acetylmuramoyl-L-alanyl-D-glutamyl-6-carboxy-L-lysyl-D-alanyl-D-alanine + di-trans,poly-cis-Undecaprenyl phosphate <=> UMP + Undecaprenyl-diphospho-N-acetylmuramoyl-L-alanyl-D-glutamyl-meso-2,6-diaminopimeloyl-D-alanyl-D-alanine (R05630, EC 2.7.8.13). Catalysed by phospho-N-acetylmuramoyl-pentapeptide-transferase: mraY (ABDB74_07885).
  Undecaprenyl-diphospho-N-acetylmuramoyl-L-alanyl-D-glutamyl-meso-2,6-diaminopimeloyl-D-alanyl-D-alanine <=> Undecaprenyl-diphospho-N-acetylmuramoyl-(N-acetylglucosamine)-L-alanyl-D-glutamyl-meso-2,6-diaminopimeloyl-D-alanyl-D-alanine. Undecaprenyl-diphospho-N-acetylmuramoyl-L-alanyl-D-glutamyl-meso-2,6-diaminopimeloyl-D-alanyl-D-alanine + UDP-N-acetyl-alpha-D-glucosamine <=> Undecaprenyl-diphospho-N-acetylmuramoyl-(N-acetylglucosamine)-L-alanyl-D-glutamyl-meso-2,6-diaminopimeloyl-D-alanyl-D-alanine + UDP (R05032, EC 2.4.1.227). Catalysed by UDP-N-acetylglucosamine--N-acetylmuramyl-(pentapeptide) pyrophosphoryl-undecaprenol N-acetylglucosamine transferase: murG (ABDB74_07900).
  alpha,alpha'-Trehalose 6-phosphate <=> alpha,alpha-Trehalose. alpha,alpha'-Trehalose 6-phosphate + H2O <=> alpha,alpha-Trehalose + Orthophosphate (R02778, EC 3.1.3.12). Catalysed by trehalose 6-phosphate phosphatase: otsB (ABDB74_20270).
  D-Glucuronolactone <=> D-Glucarate. D-Glucuronolactone + NAD+ + 2 H2O <=> D-Glucarate + NADH + H+ (R02957, EC 1.2.1.3). Catalysed by aldehyde dehydrogenase (NAD+): ABDB74_17520.
  D-Glucarate <=> 5-Dehydro-4-deoxy-D-glucarate. D-Glucarate <=> 5-Dehydro-4-deoxy-D-glucarate + H2O (R02752, EC 4.2.1.40). Catalysed by glucarate dehydratase: ABDB74_08910.
  5-Dehydro-4-deoxy-D-glucarate <=> 2,5-Dioxopentanoate. 5-Dehydro-4-deoxy-D-glucarate <=> 2,5-Dioxopentanoate + H2O + CO2 (R02279, EC 4.2.1.41). Catalysed by 5-dehydro-4-deoxyglucarate dehydratase: kdgD (ABDB74_08905).
  D-Glucarate <=> 2-Dehydro-3-deoxy-D-glucarate. D-Glucarate <=> 2-Dehydro-3-deoxy-D-glucarate + H2O (R08056, EC 4.2.1.40). Catalysed by glucarate dehydratase: ABDB74_08910.
  L-Xylulose <=> L-Xylulose 1-phosphate. ATP + L-Xylulose <=> ADP + L-Xylulose 1-phosphate (R01902, EC 2.7.1.5). Catalysed by rhamnulokinase: ABDB74_10995.
  L-Arabinose <=> L-Ribulose (R01761, EC 5.3.1.4). Catalysed by L-arabinose isomerase: araA (ABDB74_01030).
  Indole-3-acetaldehyde <=> Indole-3-acetate. Indole-3-acetaldehyde + NAD+ + H2O <=> Indole-3-acetate + NADH + H+ (R02678, EC 1.2.1.3). Catalysed by aldehyde dehydrogenase (NAD+): ABDB74_17520.
  Phenylacetyl-CoA <=> Phenylacetic acid. Phenylacetyl-CoA + H2O <=> Phenylacetic acid + CoA (R09840, EC 3.1.2.-). Catalysed by acyl-CoA thioesterase: paaI (ABDB74_12400).
  3-Hydroxyanthranilate <=> Cinnavalininate. 2 3-Hydroxyanthranilate + 4 Oxygen <=> Cinnavalininate + 2 Superoxide + 2 Hydrogen peroxide + 2 H+ (R02670, EC 1.11.1.21). Catalysed by catalase-peroxidase: katG.
  Nicotinate D-ribonucleotide <=> Deamino-NAD+. Deamino-NAD+ + H2O <=> AMP + Nicotinate D-ribonucleotide (R03004, EC 3.6.1.22). Catalysed by NAD+ diphosphatase: nudC (ABDB74_16890).
  Nicotinate D-ribonucleoside <=> Nicotinate. Nicotinate D-ribonucleoside + Orthophosphate <=> Nicotinate + alpha-D-Ribose 1-phosphate + H+ (R02295, EC 2.4.2.1). Catalysed by purine-nucleoside phosphorylase: ABDB74_17480.
  NAD+ <=> NADP+. NADPH + NAD+ + H+ <=> NADP+ + NADH + H+ (R13176, EC 7.1.1.1). Catalysed by proton-translocating NAD(P)+ transhydrogenase subunit beta: pntB (ABDB74_12030).
  dGDP <=> dGTP. dGTP + Pyruvate <=> dGDP + Phosphoenolpyruvate (R01858, EC 2.7.1.40). Catalysed by pyruvate kinase: pyk.
  dGDP <=> dGMP. ATP + dGMP <=> ADP + dGDP (R02090, EC 2.7.4.8). Catalysed by guanylate kinase: gmk.
  dCDP <=> dCMP. ATP + dCMP <=> ADP + dCDP (R01665, EC 2.7.4.25). Catalysed by CMP/dCMP kinase: cmk.
  Links Enzyme N6-(lipoyl)lysine + 4-Methyl-2-oxopentanoate and [Dihydrolipoyllysine-residue (2-methylpropanoyl)transferase] S-(3-methylbutanoyl)dihydrolipoyllysine. 4-Methyl-2-oxopentanoate + Enzyme N6-(lipoyl)lysine <=> [Dihydrolipoyllysine-residue (2-methylpropanoyl)transferase] S-(3-methylbutanoyl)dihydrolipoyllysine + CO2 (R01702, EC 1.2.4.4). Catalysed by 2-oxoisovalerate dehydrogenase E1 component subunit alpha: pdhA.
  L-Alanine <=> Pyruvate. L-Alanine + NAD+ + H2O <=> Pyruvate + Ammonia + NADH + H+ (R00396, EC 1.4.1.1). Catalysed by alanine dehydrogenase: ald (ABDB74_09310).
  L-Alanine <=> D-Alanine (R00401, EC 5.1.1.1). Catalysed by alanine racemase: alr (ABDB74_17870).
  Formate <=> CO2. Formate + NAD+ <=> H+ + CO2 + NADH (R00519, EC 1.17.1.9). Catalysed by formate dehydrogenase iron-sulfur subunit: ABDB74_01470, ABDB74_16680.
  Indole <=> L-Tryptophan. L-Serine + Indole <=> L-Tryptophan + H2O (R00674, EC 4.2.1.20). Catalysed by tryptophan synthase alpha chain: trpA.
  Pyridoxal phosphate <=> Pyridoxamine phosphate. Pyridoxamine phosphate + H2O + Oxygen <=> Pyridoxal phosphate + Ammonia + Hydrogen peroxide (R00277, EC 1.4.3.5). Catalysed by pyridoxamine 5'-phosphate oxidase: pdxH.
  Pyridoxamine phosphate <=> Pyridoxamine. ATP + Pyridoxamine <=> ADP + Pyridoxamine phosphate (R02493, EC 2.7.1.35). Catalysed by pyridoxine kinase: pdxY.
  N-Formyl-4-amino-5-aminomethyl-2-methylpyrimidine <=> 4-Amino-5-aminomethyl-2-methylpyrimidine. N-Formyl-4-amino-5-aminomethyl-2-methylpyrimidine + H2O <=> 4-Amino-5-aminomethyl-2-methylpyrimidine + Formate (R11313, EC 3.5.1.-). Catalysed by formylaminopyrimidine deformylase / aminopyrimidine aminohydrolase: ABDB74_00400.
  4-Amino-5-aminomethyl-2-methylpyrimidine <=> 4-Amino-5-hydroxymethyl-2-methylpyrimidine. 4-Amino-5-aminomethyl-2-methylpyrimidine + H2O <=> 4-Amino-5-hydroxymethyl-2-methylpyrimidine + Ammonia (R09993, EC 3.5.99.-). Catalysed by formylaminopyrimidine deformylase / aminopyrimidine aminohydrolase: ABDB74_00400.
  3-Hydroxy-9,10-secoandrosta-1,3,5(10)-triene-9,17-dione <=> 3,4-Dihydroxy-9,10-secoandrosta-1,3,5(10)-triene-9,17-dione. 3-Hydroxy-9,10-secoandrosta-1,3,5(10)-triene-9,17-dione + Reduced FMN + Oxygen <=> 3,4-Dihydroxy-9,10-secoandrosta-1,3,5(10)-triene-9,17-dione + FMN + H2O (R09819, EC 1.14.14.12). Catalysed by 3-hydroxy-9,10-secoandrosta-1,3,5(10)-triene-9,17-dione monooxygenase reductase component: ABDB74_20335.
  Thymine <=> Thymidine. Thymidine + Orthophosphate <=> Thymine + 2-Deoxy-D-ribose 1-phosphate (R01570, EC 2.4.2.4). Catalysed by thymidine phosphorylase: ABDB74_17560.
  Thymidine <=> dTMP. ATP + Thymidine <=> ADP + dTMP (R01567, EC 2.7.1.21). Catalysed by thymidine kinase: ABDB74_09700.
  Urea-1-carboxylate <=> CO2. Urea-1-carboxylate + H2O <=> 2 CO2 + 2 Ammonia (R00005, EC 3.5.1.54). Catalysed by allophanate hydrolase: atzF (ABDB74_11540).
  ADP-glucose <=> alpha-Maltose 1-phosphate. ADP-glucose + D-Glucose 1-phosphate <=> ADP + alpha-Maltose 1-phosphate (R11530, EC 2.4.1.342). Catalysed by alpha-maltose-1-phosphate synthase: glgA (ABDB74_04295).
  Starch <=> Dextrin. Starch <=> Dextrin + Maltose (R02112, EC 3.2.1.1). Catalysed by maltose alpha-D-glucosyltransferase / alpha-amylase: treS (ABDB74_16045).
  Maltodextrin <=> Maltose. Maltodextrin + H2O <=> Maltose (R11262, EC 3.2.1.1). Catalysed by maltose alpha-D-glucosyltransferase / alpha-amylase: treS.
  Maltose <=> alpha,alpha-Trehalose (R01557, EC 5.4.99.16). Catalysed by maltose alpha-D-glucosyltransferase / alpha-amylase: treS.
  Maltose <=> D-Glucose. Amylose + n D-Glucose <=> n Maltose (R05196, EC 2.4.1.25). Catalysed by 4-alpha-glucanotransferase: malQ.
  Methyl acetate <=> Acetate. Methyl acetate + H2O <=> Acetate + Methanol (R10705, EC 3.1.1.114). Catalysed by methyl acetate hydrolase: ABDB74_10415.
  dTDP-3-amino-2,3,6-trideoxy-C-methyl-D-erythro-hexopyranos-4-ulose <=> dTDP-L-4-oxovancosamine (R06628, EC 5.1.3.-). Catalysed by 5-epimerase: rfbC.
  Propanoate <=> Propanoyl-CoA. ATP + Propanoate + CoA <=> AMP + Diphosphate + Propanoyl-CoA (R00925, EC 6.2.1.1). Catalysed by acetyl-CoA synthetase: acs.
  4-Aminobutyraldehyde <=> 4-Aminobutanoate. 4-Aminobutyraldehyde + NADP+ + H2O <=> 4-Aminobutanoate + NADPH + H+ (R01986, EC 1.2.1.3). Catalysed by aldehyde dehydrogenase (NAD+): ABDB74_17520.
  4-Aminobutyraldehyde <=> 4-Aminobutanoate. 4-Aminobutyraldehyde + NAD+ + H2O <=> 4-Aminobutanoate + NADH + H+ (R02549, EC 1.2.1.3). Catalysed by aldehyde dehydrogenase (NAD+): ABDB74_17520.
  N-Methylhydantoin <=> N-Carbamoylsarcosine. ATP + N-Methylhydantoin + 2 H2O <=> ADP + Orthophosphate + N-Carbamoylsarcosine (R03187, EC 3.5.2.14). Catalysed by N-methylhydantoinase A: ABDB74_00550.
  L-Glutamate 5-semialdehyde <=> L-Glutamate. L-Glutamate 5-semialdehyde + NAD+ + H2O <=> L-Glutamate + NADH + H+ (R00245, EC 1.2.1.88). Catalysed by 1-pyrroline-5-carboxylate dehydrogenase: pruA.
  3'-Phosphoadenylyl sulfate <=> Adenylyl sulfate. 3'-Phosphoadenylyl sulfate + H2O <=> Adenylyl sulfate + Orthophosphate (R00508, EC 3.1.3.7). Catalysed by 3'(2'), 5'-bisphosphate nucleotidase: ABDB74_18810.
  D-Galactose <=> D-Tagatose (R13545, EC 5.3.1.4). Catalysed by L-arabinose isomerase: araA.
  Lactose <=> alpha-D-Glucose + D-Galactose. Lactose + H2O <=> alpha-D-Glucose + D-Galactose (R01678, EC 3.2.1.23). Catalysed by beta-galactosidase: ABDB74_10880.
  sn-Glycerol 3-phosphate <=> Glycerol. ATP + Glycerol <=> ADP + sn-Glycerol 3-phosphate (R00847, EC 2.7.1.30). Catalysed by glycerol kinase: glpK (ABDB74_10605).
  Phosphatidylethanolamine <=> Phosphatidate. Phosphatidylethanolamine + H2O <=> Ethanolamine + Phosphatidate (R02051, EC 3.1.4.4). Catalysed by phospholipase D1/2: ABDB74_10520.
  CDP-diacylglycerol <=> Phosphatidylglycerophosphate. CDP-diacylglycerol + sn-Glycerol 3-phosphate <=> CMP + Phosphatidylglycerophosphate (R01801, EC 2.7.8.5). Catalysed by CDP-diacylglycerol---glycerol-3-phosphate 3-phosphatidyltransferase: pgsA (ABDB74_14825).
  CDP-diacylglycerol + Phosphatidylglycerol <=> Cardiolipin. Phosphatidylglycerol + CDP-diacylglycerol <=> Cardiolipin + CMP (R02030, EC 2.7.8.41). Catalysed by cardiolipin synthase (CMP-forming): ABDB74_09565.
  D-Glucose 6-phosphate <=> 1D-myo-Inositol 3-phosphate (R07324, EC 5.5.1.4). Catalysed by myo-inositol-1-phosphate synthase: ABDB74_20525.
  Lactosylceramide <=> Glucosylceramide. Lactosylceramide + H2O <=> Glucosylceramide + D-Galactose (R03355, EC 3.2.1.23). Catalysed by beta-galactosidase: ABDB74_10880.
  Cys-Gly <=> Glycine + L-Cysteine. Cys-Gly + H2O <=> L-Cysteine + Glycine (R00899, EC 3.4.11.2). Catalysed by aminopeptidase N: pepN (ABDB74_05965).
  R-S-Cysteinylglycine <=> S-Substituted L-cysteine. R-S-Cysteinylglycine + H2O <=> S-Substituted L-cysteine + Glycine (R04951, EC 3.4.11.2). Catalysed by aminopeptidase N: pepN.
  4-Hydroxy-2-oxoglutarate <=> Glyoxylate. 4-Hydroxy-2-oxoglutarate <=> Pyruvate + Glyoxylate (R00470, EC 4.1.3.42). Catalysed by 2-dehydro-3-deoxyphosphogluconate aldolase / (4S)-4-hydroxy-2-oxoglutarate aldolase: eda.
  Formamide <=> Ammonia. Formamide + H2O <=> Formate + Ammonia (R00524, EC 3.5.1.49). Catalysed by formamidase: fmdA (ABDB74_03500).
  L-Asparagine <=> L-Aspartate. ATP + L-Aspartate + L-Glutamine + H2O <=> AMP + Diphosphate + L-Asparagine + L-Glutamate (R00578, EC 6.3.5.4). Catalysed by asparagine synthase (glutamine-hydrolysing): ABDB74_20300.
  ITP <=> IMP. ITP + H2O <=> IMP + Diphosphate (R00720, EC 3.6.1.66). Catalysed by XTP/dITP diphosphohydrolase: rdgB.
  ITP <=> IDP. ATP + IDP <=> ADP + ITP (R00722, EC 2.7.4.6). Catalysed by nucleoside-diphosphate kinase: ndk.
  Mannitol <=> D-Fructose. Mannitol + NAD+ <=> D-Fructose + NADH + H+ (R00868, EC 1.1.1.67). Catalysed by mannitol 2-dehydrogenase: ABDB74_04835.
  D-Ribose <=> D-Ribose 5-phosphate. ATP + D-Ribose <=> ADP + D-Ribose 5-phosphate (R01051, EC 2.7.1.15). Catalysed by ribokinase: ABDB74_19320.
  D-Xylose <=> D-Xylulose (R01432, EC 5.3.1.5). Catalysed by xylose isomerase: xylA.
  Cob(I)alamin <=> Cobamide coenzyme. ATP + Cob(I)alamin <=> Triphosphate + Cobamide coenzyme (R01492, EC 2.5.1.17). Catalysed by cob(I)alamin adenosyltransferase: cobO.
  Pyridoxal <=> Pyridoxamine. Pyridoxamine + H2O + Oxygen <=> Pyridoxal + Ammonia + Hydrogen peroxide (R01710, EC 1.4.3.5). Catalysed by pyridoxamine 5'-phosphate oxidase: pdxH.
  Pyridoxal <=> Pyridoxine. Pyridoxine + Oxygen <=> Pyridoxal + Hydrogen peroxide (R01711, EC 1.4.3.5). Catalysed by pyridoxamine 5'-phosphate oxidase: pdxH.
  O-Acetyl-L-homoserine <=> L-Homoserine. Acetyl-CoA + L-Homoserine <=> CoA + O-Acetyl-L-homoserine (R01776, EC 2.3.1.31). Catalysed by homoserine O-acetyltransferase/O-succinyltransferase: ABDB74_19675.
  Imidazole-4-acetaldehyde <=> Imidazole-4-acetate. Imidazole-4-acetaldehyde + NAD+ + H2O <=> Imidazole-4-acetate + NADH + H+ (R04065, EC 1.2.1.3). Catalysed by aldehyde dehydrogenase (NAD+): ABDB74_17520.
  Nicotinamide-beta-riboside <=> Nicotinamide. Nicotinamide-beta-riboside + Orthophosphate <=> Nicotinamide + alpha-D-Ribose 1-phosphate (R02294, EC 2.4.2.1). Catalysed by purine-nucleoside phosphorylase: ABDB74_17480.
  Nicotinamide D-ribonucleotide <=> NAD+. NAD+ + H2O <=> AMP + Nicotinamide D-ribonucleotide (R00103, EC 3.6.1.22). Catalysed by NAD+ diphosphatase: nudC.
  Nicotinamide D-ribonucleotide <=> NAD+. ATP + Nicotinamide D-ribonucleotide <=> Diphosphate + NAD+ (R00137, EC 2.7.7.18). Catalysed by nicotinate-nucleotide adenylyltransferase: nadD.
  L-Rhamnose <=> L-Rhamnulose (R02437, EC 5.3.1.14). Catalysed by L-rhamnose isomerase / sugar isomerase: rhaI (ABDB74_11005).
  L-Rhamnulose <=> L-Rhamnulose 1-phosphate. ATP + L-Rhamnulose <=> ADP + L-Rhamnulose 1-phosphate (R03014, EC 2.7.1.5). Catalysed by rhamnulokinase: ABDB74_10995.
  Deoxyuridine <=> dUMP. ATP + Deoxyuridine <=> ADP + dUMP (R02099, EC 2.7.1.21). Catalysed by thymidine kinase: ABDB74_09700.
  Deoxyuridine <=> Uracil. Deoxyuridine + Orthophosphate <=> Uracil + 2-Deoxy-D-ribose 1-phosphate (R02484, EC 2.4.2.4, 2.4.2.1). Catalysed by thymidine phosphorylase: ABDB74_17560; purine-nucleoside phosphorylase: ABDB74_17480.
  2-Deoxy-D-ribose 5-phosphate <=> D-Glyceraldehyde 3-phosphate. 2-Deoxy-D-ribose 5-phosphate <=> D-Glyceraldehyde 3-phosphate + Acetaldehyde (R01066, EC 4.1.2.4). Catalysed by deoxyribose-phosphate aldolase: deoC (ABDB74_17515).
  2-Deoxy-D-ribose 5-phosphate <=> Deoxyribose. 2-Deoxy-D-ribose 5-phosphate + ADP <=> Deoxyribose + ATP (R02750, EC 2.7.1.15). Catalysed by ribokinase: ABDB74_19320.
  3-Oxoacyl-[acyl-carrier protein] <=> (3R)-3-Hydroxyacyl-[acyl-carrier protein]. (3R)-3-Hydroxyacyl-[acyl-carrier protein] + NADP+ <=> 3-Oxoacyl-[acyl-carrier protein] + NADPH + H+ (R02767, EC 1.1.1.100). Catalysed by 3-oxoacyl-[acyl-carrier protein] reductase: ABDB74_14215.
  UDP-N-acetylmuramoyl-L-alanine <=> UDP-N-acetylmuramoyl-L-alanyl-D-glutamate. ATP + UDP-N-acetylmuramoyl-L-alanine + D-Glutamate <=> ADP + Orthophosphate + UDP-N-acetylmuramoyl-L-alanyl-D-glutamate (R02783, EC 6.3.2.9). Catalysed by UDP-N-acetylmuramoylalanine--D-glutamate ligase: murD (ABDB74_07890).
  UDP-N-acetylmuramoyl-L-alanyl-gamma-D-glutamyl-L-lysine <=> UDPMurNAc(oyl-L-Ala-D-gamma-Glu-L-Lys-D-Ala-D-Ala). ATP + UDP-N-acetylmuramoyl-L-alanyl-gamma-D-glutamyl-L-lysine + D-Alanyl-D-alanine <=> ADP + Orthophosphate + UDPMurNAc(oyl-L-Ala-D-gamma-Glu-L-Lys-D-Ala-D-Ala) (R04573, EC 6.3.2.10). Catalysed by UDP-N-acetylmuramoyl-tripeptide--D-alanyl-D-alanine ligase: murF.
  UDPMurNAc(oyl-L-Ala-D-gamma-Glu-L-Lys-D-Ala-D-Ala) <=> MurAc(oyl-L-Ala-D-gamma-Glu-L-Lys-D-Ala-D-Ala)-diphospho-undecaprenol. UDPMurNAc(oyl-L-Ala-D-gamma-Glu-L-Lys-D-Ala-D-Ala) + di-trans,poly-cis-Undecaprenyl phosphate <=> UMP + MurAc(oyl-L-Ala-D-gamma-Glu-L-Lys-D-Ala-D-Ala)-diphospho-undecaprenol (R05629, EC 2.7.8.13). Catalysed by phospho-N-acetylmuramoyl-pentapeptide-transferase: mraY.
  MurAc(oyl-L-Ala-D-gamma-Glu-L-Lys-D-Ala-D-Ala)-diphospho-undecaprenol <=> Undecaprenyl-diphospho-N-acetylmuramoyl-(N-acetylglucosamine)-L-alanyl-gamma-D-glutamyl-L-lysyl-D-alanyl-D-alanine. MurAc(oyl-L-Ala-D-gamma-Glu-L-Lys-D-Ala-D-Ala)-diphospho-undecaprenol + UDP-N-acetyl-alpha-D-glucosamine <=> Undecaprenyl-diphospho-N-acetylmuramoyl-(N-acetylglucosamine)-L-alanyl-gamma-D-glutamyl-L-lysyl-D-alanyl-D-alanine + UDP (R05662, EC 2.4.1.227). Catalysed by UDP-N-acetylglucosamine--N-acetylmuramyl-(pentapeptide) pyrophosphoryl-undecaprenol N-acetylglucosamine transferase: murG.
  XTP <=> Xanthosine 5'-phosphate. XTP + H2O <=> Xanthosine 5'-phosphate + Diphosphate (R02720, EC 3.6.1.66). Catalysed by XTP/dITP diphosphohydrolase: rdgB.
  Pantetheine <=> Pantetheine 4'-phosphate. ATP + Pantetheine <=> ADP + Pantetheine 4'-phosphate (R02971, EC 2.7.1.33). Catalysed by type I pantothenate kinase: coaA.
  UDP-N-acetylmuramoyl-L-alanine <=> UDP-N-acetylmuramate. ATP + UDP-N-acetylmuramate + L-Alanine <=> ADP + Orthophosphate + UDP-N-acetylmuramoyl-L-alanine (R03193, EC 6.3.2.8). Catalysed by UDP-N-acetylmuramate--alanine ligase: murC (ABDB74_07905).
  4-Trimethylammoniobutanal <=> 4-Trimethylammoniobutanoate. 4-Trimethylammoniobutanal + NAD+ + H2O <=> 4-Trimethylammoniobutanoate + NADH + H+ (R03283, EC 1.2.1.3). Catalysed by aldehyde dehydrogenase (NAD+): ABDB74_17520.
  2-Carboxy-2,5-dihydro-5-oxofuran-2-acetate <=> 3-Carboxy-cis,cis-muconate (R03307, EC 5.5.1.2). Catalysed by 3-carboxy-cis,cis-muconate cycloisomerase: pcaB (ABDB74_11970).
  3-Carboxy-cis,cis-muconate <=> 3,4-Dihydroxybenzoate. 3,4-Dihydroxybenzoate + Oxygen <=> 3-Carboxy-cis,cis-muconate (R01631, EC 1.13.11.3). Catalysed by protocatechuate 3,4-dioxygenase, alpha subunit: pcaG (ABDB74_11975); protocatechuate 3,4-dioxygenase, beta subunit: pcaH (ABDB74_11980).
  2-Carboxy-2,5-dihydro-5-oxofuran-2-acetate <=> 2-Oxo-2,3-dihydrofuran-5-acetate. 2-Carboxy-2,5-dihydro-5-oxofuran-2-acetate <=> 2-Oxo-2,3-dihydrofuran-5-acetate + CO2 (R03470, EC 4.1.1.44). Catalysed by 4-carboxymuconolactone decarboxylase: pcaC (ABDB74_11960).
  Carbamate <=> Carbamoyl phosphate. ATP + Carbamate <=> ADP + Carbamoyl phosphate (R01395, EC 6.3.5.5). Catalysed by carbamoyl-phosphate synthase small subunit: carA.
  Hydrogen selenide <=> Selenophosphoric acid. ATP + Hydrogen selenide + H2O <=> AMP + Selenophosphoric acid + Orthophosphate (R03595, EC 2.7.9.3). Catalysed by selenide, water dikinase: selD (ABDB74_06400).
  Selenophosphoric acid <=> L-Selenocysteinyl-tRNA(Sec). L-Seryl-tRNA(Sec) + Selenophosphoric acid <=> L-Selenocysteinyl-tRNA(Sec) + Orthophosphate (R08219, EC 2.9.1.1). Catalysed by L-seryl-tRNA(Ser) seleniumtransferase: selA (ABDB74_06415).
  Phylloquinone <=> Phylloquinol. Phylloquinone + NADH + H+ <=> Phylloquinol + NAD+ (R03816, EC 1.6.5.2). Catalysed by NAD(P)H dehydrogenase (quinone): wrbA.
  Glutaminyl-tRNA <=> L-Glutamyl-tRNA(Gln). Glutaminyl-tRNA + L-Glutamate + Orthophosphate + ADP <=> L-Glutamyl-tRNA(Gln) + L-Glutamine + ATP + H2O (R03905, EC 6.3.5.7). Catalysed by aspartyl-tRNA(Asn)/glutamyl-tRNA(Gln) amidotransferase subunit A: gatA (ABDB74_15900); aspartyl-tRNA(Asn)/glutamyl-tRNA(Gln) amidotransferase subunit B: gatB (ABDB74_15890); aspartyl-tRNA(Asn)/glutamyl-tRNA(Gln) amidotransferase subunit C: gatC (ABDB74_15905).
  2-Methylbut-2-enoyl-CoA <=> (S)-2-Methylbutanoyl-CoA. (S)-2-Methylbutanoyl-CoA + Acceptor <=> 2-Methylbut-2-enoyl-CoA + Reduced acceptor (R03172, EC 1.3.8.7). Catalysed by acyl-CoA dehydrogenase: ABDB74_10165, ABDB74_14155.
  O-1-Alk-1-enyl-2-acyl-sn-glycero-3-phosphoethanolamine <=> 2-Acyl-1-(1-alkenyl)-sn-glycero-3-phosphate. O-1-Alk-1-enyl-2-acyl-sn-glycero-3-phosphoethanolamine + H2O <=> 2-Acyl-1-(1-alkenyl)-sn-glycero-3-phosphate + Ethanolamine (R07385, EC 3.1.4.4). Catalysed by phospholipase D1/2: ABDB74_10520.
  5-Hydroxyindoleacetaldehyde <=> 5-Hydroxyindoleacetate. 5-Hydroxyindoleacetaldehyde + NAD+ + H2O <=> 5-Hydroxyindoleacetate + H+ + NADH (R04903, EC 1.2.1.3). Catalysed by aldehyde dehydrogenase (NAD+): ABDB74_17520.
  Se-Methyl-L-selenocysteine <=> Methaneselenol. Se-Methyl-L-selenocysteine + H2O <=> Pyruvate + Ammonia + Methaneselenol (R09366, EC 4.4.1.1). Catalysed by cystathionine gamma-lyase: ABDB74_15725.
  L-Selenocystathionine <=> Selenohomocysteine. L-Selenocystathionine + H2O <=> Selenohomocysteine + Ammonia + Pyruvate (R04941, EC 4.4.1.13). Catalysed by cysteine-S-conjugate beta-lyase: ABDB74_05785.
  Selenohomocysteine <=> L-Selenomethionine. Selenohomocysteine + 5-Methyltetrahydropteroyltri-L-glutamate <=> L-Selenomethionine + Tetrahydropteroyltri-L-glutamate (R09365, EC 2.1.1.13). Catalysed by 5-methyltetrahydrofolate--homocysteine methyltransferase: metH.
  L-Selenomethionine <=> Methaneselenol. L-Selenomethionine + H2O <=> Methaneselenol + Ammonia + 2-Oxobutanoate (R04770, EC 4.4.1.1). Catalysed by cystathionine gamma-lyase: ABDB74_15725.
  L-Selenomethionine <=> Selenomethionyl-tRNA(Met). ATP + L-Selenomethionine + tRNA(Met) <=> AMP + Diphosphate + Selenomethionyl-tRNA(Met) (R04773, EC 6.1.1.10). Catalysed by methionyl-tRNA synthetase: metG (ABDB74_03220).
  trans-3-Chloroacrylic acid <=> trans-3-Chloroallyl aldehyde. trans-3-Chloroallyl aldehyde + H2O <=> trans-3-Chloroacrylic acid + 2 H+ (R05237, EC 1.2.1.3). Catalysed by aldehyde dehydrogenase (NAD+): ABDB74_17520.
  trans-3-Chloro-2-propene-1-ol <=> trans-1,3-Dichloropropene. trans-1,3-Dichloropropene + H2O <=> trans-3-Chloro-2-propene-1-ol + Hydrochloric acid (R05367, EC 3.8.1.5). Catalysed by haloalkane dehalogenase: ABDB74_00475.
  cis-3-Chloroacrylic acid <=> cis-3-Chloroallyl aldehyde. cis-3-Chloroallyl aldehyde + H2O <=> cis-3-Chloroacrylic acid + 2 H+ (R05238, EC 1.2.1.3). Catalysed by aldehyde dehydrogenase (NAD+): ABDB74_17520.
  cis-3-Chloro-2-propene-1-ol <=> cis-1,3-Dichloropropene. cis-1,3-Dichloropropene + H2O <=> cis-3-Chloro-2-propene-1-ol + Hydrochloric acid (R05368, EC 3.8.1.5). Catalysed by haloalkane dehalogenase: ABDB74_00475.
  Chloroacetic acid <=> Chloroacetaldehyde. Chloroacetaldehyde + NAD+ + H2O <=> Chloroacetic acid + NADH + H+ (R05286, EC 1.2.1.3). Catalysed by aldehyde dehydrogenase (NAD+): ABDB74_17520.
  2-Chloroethanol <=> 1,2-Dichloroethane. 1,2-Dichloroethane + H2O <=> 2-Chloroethanol + Hydrochloric acid (R05284, EC 3.8.1.5). Catalysed by haloalkane dehalogenase: ABDB74_00475.
  Chloroacetic acid <=> Glycolate. Chloroacetic acid + H2O <=> Glycolate + Hydrochloric acid (R05287, EC 3.8.1.2). Catalysed by 2-haloacid dehalogenase: ABDB74_03515.
  Cobalt-precorrin 3 <=> Cobalt-precorrin 4. Cobalt-precorrin 3 + S-Adenosyl-L-methionine <=> Cobalt-precorrin 4 + S-Adenosyl-L-homocysteine (R05809, EC 2.1.1.131). Catalysed by precorrin-2 C20-methyltransferase / precorrin-3B C17-methyltransferase: ABDB74_11375.
  (S)-2-Aminobutanoate <=> 2-Oxobutanoate. (S)-2-Aminobutanoate + 2-Oxoglutarate <=> 2-Oxobutanoate + L-Glutamate (R10991, EC 2.6.1.42). Catalysed by branched-chain amino acid aminotransferase: ABDB74_14940.
  (S)-2-Aminobutanoate <=> gamma-L-Glutamyl-L-2-aminobutyrate. ATP + L-Glutamate + (S)-2-Aminobutanoate <=> ADP + Orthophosphate + gamma-L-Glutamyl-L-2-aminobutyrate (R10993, EC 6.3.2.2). Catalysed by glutamate---cysteine ligase: egtA.
  1,3,4,6-Tetrachloro-1,4-cyclohexadiene + H2O <=> 2,4,5-Trichloro-2,5-cyclohexadiene-1-ol + Hydrochloric acid (R05369, EC 3.8.1.5). Catalysed by haloalkane dehalogenase: ABDB74_00475.
  2,4,5-Trichloro-2,5-cyclohexadiene-1-ol + H2O <=> 2,5-Dichloro-2,5-cyclohexadiene-1,4-diol + Hydrochloric acid (R05370, EC 3.8.1.5). Catalysed by haloalkane dehalogenase: ABDB74_00475.

Other genes on the map
  atpB (ABDB74_16230): F-type H+-transporting ATPase subunit a [K02108]
  ABDB74_16220: F0F1 ATP synthase subunit B [K02109]
  atpE (ABDB74_16225): F-type H+-transporting ATPase subunit c [K02110]
  atpA (ABDB74_16210): F-type H+/Na+-transporting ATPase subunit alpha [K02111; EC 7.1.2.2, 7.2.2.1]
  atpD (ABDB74_16200): F-type H+/Na+-transporting ATPase subunit beta [K02112; EC 7.1.2.2, 7.2.2.1]
  ABDB74_16215: F0F1 ATP synthase subunit delta [K02113]
  ctaD (ABDB74_05125): cytochrome c oxidase subunit I [K02274; EC 7.1.1.9]
  ctaD (ABDB74_16745): cytochrome c oxidase subunit I [K02274; EC 7.1.1.9]
  coxB (ABDB74_07505): cytochrome c oxidase subunit II [K02275; EC 7.1.1.9]
  coxB (ABDB74_16740): cytochrome c oxidase subunit II [K02275; EC 7.1.1.9]
  ABDB74_16750: cytochrome c oxidase subunit 3 [K02276; EC 7.1.1.9]
  ABDB74_07870: penicillin-binding protein 2 [K03587; EC 3.4.16.4]
  ABDB74_13680: biosynthetic peptidoglycan transglycosylase [K03814; EC 2.4.99.28]
  ABDB74_16770: Rieske (2Fe-2S) protein [K03890; EC 7.1.1.8]
  ABDB74_13500: glycosyltransferase family 39 protein [K14340; EC 2.4.1.-]
  ABDB74_20465: acyl-CoA desaturase [K22769; EC 1.14.19.-]
  ABDB74_07510: cytochrome c oxidase subunit 4 [K27109; EC 7.1.1.9]

The pathway described above: Metabolic pathways - Blastococcus montanus
KEGG pathway bmon01100

Modules complete in this genome
  Valine/isoleucine biosynthesis, pyruvate => valine / 2-oxobutanoate => isoleucine (M00019)
  Serine biosynthesis, glycerate-3P => serine (M00020)
  Histidine biosynthesis, PRPP => histidine (M00026)
  Ornithine biosynthesis, glutamate => ornithine (M00028)
  De novo purine biosynthesis, PRPP + glutamine => IMP (M00048)
  Adenine ribonucleotide biosynthesis, IMP => ADP,ATP (M00049)
  Cysteine biosynthesis, homocysteine + serine => cysteine (M00338)
  Citrate cycle, first carbon oxidation, oxaloacetate => 2-oxoglutarate (M00010)
  Citrate cycle, second carbon oxidation, 2-oxoglutarate => oxaloacetate (M00011)
  Glycolysis, core module involving three-carbon compounds (M00002)
  Gluconeogenesis, oxaloacetate => fructose-6P (M00003)
  Glycolysis (Embden-Meyerhof pathway), glucose => pyruvate (M00001)
  Pantothenate biosynthesis, valine/L-aspartate => pantothenate (M00119)
  Pentose phosphate pathway, non-oxidative phase, fructose-6P => ribose-5P (M00007)
  Proline biosynthesis, glutamate => proline (M00015)
  Lysine biosynthesis, succinyl-DAP pathway, aspartate => lysine (M00016)
  Coenzyme A biosynthesis, pantothenate => CoA (M00120)
  Cobalamin biosynthesis, cobyrinate a,c-diamide => cobalamin (M00122)
  C5 isoprenoid biosynthesis, non-mevalonate pathway (M00096)
  Assimilatory sulfate reduction, sulfate => H2S (M00176)
  Cytochrome bc1 complex respiratory unit (M00151)
  Cytochrome c oxidase, prokaryotes (M00155)
  UDP-Glc biosynthesis, Glc => UDP-Glc (M00549)
  Glycine cleavage system (M00621)
  Galactose degradation, Leloir pathway, galactose => alpha-D-glucose-1P (M00632)
  Assimilatory nitrate reduction, nitrate => ammonia (M00531)
  UDP-Gal biosynthesis, Gal => UDP-Gal (M00554)
  Isoleucine biosynthesis, threonine => 2-oxobutanoate => isoleucine (M00570)
  F-type ATPase, prokaryotes and chloroplasts (M00157)
  Leucine biosynthesis, 2-oxoisovalerate => 2-oxoisocaproate (M00432)
  CAM (Crassulacean acid metabolism), dark (M00168)
  Pyruvate oxidation, pyruvate => acetyl-CoA (M00307)
  beta-Oxidation (M00087)
  Phosphatidylethanolamine (PE) biosynthesis, PA => PS => PE (M00093)
  dTDP-L-Rha biosynthesis, Glc-1P => dTDP-L-Rha (M00793)
  Lipoic acid biosynthesis, plants and bacteria, octanoyl-ACP => dihydrolipoyl-E2/H (M00881)
  UDP-GlcNAc biosynthesis, prokaryotes, Fru-6P => UDP-GlcNAc (M00909)
  Pyridoxal phosphate biosynthesis, R5P + glyceraldehyde-3P + glutamine => pyridoxal-P (M00916)
  UDP-MurNAc biosynthesis, Fru-6P => UDP-MurNAc (M00995)
  Ergothioneine biosynthesis, bacteria, histidine => ergothioneine (M01062)
  GDP-Man biosynthesis, Fru-6P => GDP-Man (M01000)
